# De Novo Triacylglycerol Biosynthesis TG(22:0/14:0/18:4(6Z,9Z,12Z,15Z)) (SMP0019495, PW020370)

Organism: Homo sapiens
Category: Metabolic

## Summary
A triglyceride (TG, triacylglycerol, TAG, or triacylglyceride) is an ester derived from glycerol and three fatty acids. Triglycerides are the main constituents of body fat in humans and other animals, as well as vegetable fat. They are also present in the blood to enable the bidirectional transference of adipose fat and blood glucose from the liver, and are a major component of human skin oils. (Wikipedia) De novo biosynthesis of triglycerides is also known as the phosphatidic acid pathway, and it is mainly associated with the liver and adipose tissue. All membrane-localized enzymes are coloured dark green in the image. First, dihydroxyacetone phosphate (or glycerone phosphate) from glycolysis is used by the cytosolic enzyme glycerol-3-phosphate dehydrogenase [NAD(+)] to synthesize sn-glycerol 3-phosphate. Second, the mitochondrial outer membrane enzyme glycerol-3-phosphate acyltransferase esterifies an acyl-group to the sn-1 position of sn-glycerol 3-phosphate to form 1-acyl-sn-glycerol 3-phosphate (lysophosphatidic acid or LPA). The next three steps are localized to the endoplasmic reticulum membrane. The enzyme 1-acyl-sn-glycerol-3-phosphate acyltransferase converts LPA into phosphatidic acid (1,2-diacyl-sn-glycerol 3-phosphate) by esterifying an acyl-group to the sn-2 position of the glycerol backbone. Next, magnesium-dependent phosphatidate phosphatase catalyzes the conversion of phosphatidic acid into diacylglycerol. Last, the enzyme diacylglycerol O-acyltransferase synthesizes triacylglycerol from diacylglycerol and a fatty acyl-CoA.

## Steps
1. NADH + Dihydroxyacetone phosphate + Hydrogen Ion => NAD + Glycerol 3-phosphate; catalysed by Glycerol-3-phosphate dehydrogenase [NAD(+)], cytoplasmic (GPD1)
2. Docosanoyl-CoA + Glycerol 3-phosphate => Coenzyme A + LPA(22:0/0:0); catalysed by Glycerol-3-phosphate acyltransferase 1, mitochondrial (GPAM)
3. Tetradecanoyl-CoA + LPA(22:0/0:0) => Coenzyme A + PA(22:0/14:0); catalysed by 1-acyl-sn-glycerol-3-phosphate acyltransferase alpha (AGPAT1)
4. Water + PA(22:0/14:0) => DG(22:0/14:0/0:0) + Phosphate; catalysed by Phosphatidate phosphatase LPIN1 (LPIN1)
5. DG(22:0/14:0/0:0) + Stearidonoyl-CoA => Coenzyme A + TG(22:0/14:0/18:4(6Z,9Z,12Z,15Z)); catalysed by Diacylglycerol O-acyltransferase 1 (DGAT1)

## Linked pathways
Glycolysis via Dihydroxyacetone phosphate

## Proteins
Glycerol-3-phosphate acyltransferase 1, mitochondrial (GPAM, Q9HCL2); Glycerol-3-phosphate dehydrogenase [NAD(+)], cytoplasmic (GPD1, P21695); 1-acyl-sn-glycerol-3-phosphate acyltransferase alpha (AGPAT1, Q99943); Diacylglycerol O-acyltransferase 1 (DGAT1, O75907); Phosphatidate phosphatase LPIN1 (LPIN1, Q14693)

## Metabolites
Coenzyme A; DG(22:0/14:0/0:0); Dihydroxyacetone phosphate; Docosanoyl-CoA; Glycerol 3-phosphate; Hydrogen Ion; LPA(22:0/0:0); NAD; NADH; PA(22:0/14:0); Phosphate; Stearidonoyl-CoA; TG(22:0/14:0/18:4(6Z,9Z,12Z,15Z)); Tetradecanoyl-CoA; Water

## References
PMID 18238778, PMID 21873652, PMID 16214399, PMID 8944226, PMID 24549054, PMID 7772607, PMID 14702039, PMID 17974005